Alanine and Aspartate Metabolism in Mus musculus
Subsystem of iMM1415 (ImNotaGit/MTA), a genome-scale metabolic model of Mus musculus. It holds 12 reactions and 13 genes.

- L-Alanine + Glyoxylate -> Glycine + Pyruvate in the mitochondrion. Alanine---glyoxylate aminotransferase (EC 2.6.1.44), encoded by Agxt2 or Etnppl.
- L-Alanine + Glyoxylate -> Glycine + Pyruvate in the peroxisome. Alanine---glyoxylate aminotransferase, glyoxysome (EC 2.6.1.44), encoded by Agxt.
- L-Alanine <-> D-Alanine in the cytosol. Alanine racemase (EC 5.1.1.1), encoded by Plpbp.
- L-Asparagine + H2O -> L-Aspartate + Ammonium in the mitochondrion. L-asparaginase (mitochondrial) (EC 3.5.1.1, 3.5.1.38, 3.5.5.4), encoded by Asrgl1.
- Acetyl-CoA + L-Aspartate -> N-Acetyl-L-aspartate + Coenzyme A + H+ in the mitochondrion. Aspartate N-acetyltransferase, mitochondrial (EC 2.3.1.17), no gene assigned.
- 2-Oxoglutarate + L-Aspartate <-> L-Glutamate + Oxaloacetate in the mitochondrion. Aspartate transaminase (EC 2.6.1.1), encoded by Got2.
- D-Aspartate + H2O + O2 -> Hydrogen peroxide + Ammonium + Oxaloacetate in the peroxisome. D-aspartate oxidase, peroxisomal (EC 1.4.3.1, 1.4.3.15), encoded by Ddo or Ddo.
- N-Acetyl-L-aspartate + H2O -> Acetate + L-Aspartate in the cytosol. N-Acetyl-L-aspartate amidohydrolase (EC 3.5.1.14, 3.5.1.15), encoded by Aspa or Acy3.
- L-Aspartate + ATP C10H12N5O13P3 + L-Citrulline -> AMP C10H12N5O7P + N(omega)-(L-Arginino)succinate + H+ + Diphosphate in the cytosol. Argininosuccinate synthase (EC 6.3.4.5), encoded by Ass1 or Ass1.
- N(omega)-(L-Arginino)succinate <-> L-Arginine + Fumarate in the cytosol. Argininosuccinate lyase (EC 4.3.2.1), encoded by Asl.
- L-Aspartate + ATP C10H12N5O13P3 + L-Glutamine + H2O -> AMP C10H12N5O7P + L-Asparagine + L-Glutamate + H+ + Diphosphate in the cytosol. Asparagine synthase (glutamine-hydrolysing) (EC 6.3.5.4), encoded by Asns or Asns or Asns.
- 2-Oxoglutarate + L-Aspartate <-> L-Glutamate + Oxaloacetate in the cytosol. Aspartate transaminase (EC 2.6.1.1), encoded by Got1.

Genes: Agxt2, Etnppl, Agxt, Plpbp, Asl, Ass1, Asrgl1, Asns, Got1, Got2, Ddo, Aspa, Acy3